Organism: Bos taurus
Category: Metabolic

Description
A triglyceride (TG, triacylglycerol, TAG, or triacylglyceride) is an ester derived from glycerol and three fatty acids. Triglycerides are the main constituents of body fat in humans and other animals, as well as vegetable fat. They are also present in the blood to enable the bidirectional transference of adipose fat and blood glucose from the liver, and are a major component of human skin oils (Wikipedia). De novo biosynthesis of triglycerides is also known as the phosphatidic acid pathway, and it is mainly associated with the liver and adipose tissue. All membrane-localized enzymes are coloured dark green in the image. First, dihydroxyacetone phosphate (or glycerone phosphate) from glycolysis is used by the cytosolic enzyme glycerol-3-phosphate dehydrogenase [NAD(+)] to synthesize sn-glycerol 3-phosphate. Second, the mitochondrial outer membrane enzyme glycerol-3-phosphate acyltransferase esterifies an acyl-group to the sn-1 position of sn-glycerol 3-phosphate to form 1-acyl-sn-glycerol 3-phosphate (lysophosphatidic acid or LPA). The next three steps are localized to the endoplasmic reticulum membrane. The enzyme 1-acyl-sn-glycerol-3-phosphate acyltransferase converts LPA into phosphatidic acid (1,2-diacyl-sn-glycerol 3-phosphate) by esterifying an acyl-group to the sn-2 position of the glycerol backbone. Next, magnesium-dependent phosphatidate phosphatase catalyzes the conversion of phosphatidic acid into diacylglycerol. Last, the enzyme diacylglycerol O-acyltransferase synthesizes triacylglycerol from diacylglycerol and a fatty acyl-CoA.

Reactions
1. NADH + Dihydroxyacetone phosphate + Hydrogen Ion => NAD + Glycerol 3-phosphate; catalysed by Glycerol-3-phosphate dehydrogenase [NAD(+)], cytoplasmic (GPD1)
2. Eicosadienoyl-CoA + Glycerol 3-phosphate => Coenzyme A + LPA(20:2(11Z,14Z)/0:0); catalysed by Dihydroxyacetone phosphate acyltransferase (GNPAT)
3. Transport: LPA(20:2(11Z,14Z)/0:0) [Mitochondrial Outer Membrane] => LPA(20:2(11Z,14Z)/0:0) [Endoplasmic Reticulum Membrane]
4. Eicosapentaenoyl-CoA + LPA(20:2(11Z,14Z)/0:0) => Coenzyme A + PA(20:2(11Z,14Z)/20:5(5Z,8Z,11Z,14Z,17Z)); catalysed by 1-acyl-sn-glycerol-3-phosphate acyltransferase alpha (AGPAT1)
5. Water + PA(20:2(11Z,14Z)/20:5(5Z,8Z,11Z,14Z,17Z)) => DG(20:2(11Z,14Z)/20:5(5Z,8Z,11Z,14Z,17Z)/0:0) + Phosphate; catalysed by Lipin 1 (LPIN1)
6. DG(20:2(11Z,14Z)/20:5(5Z,8Z,11Z,14Z,17Z)/0:0) + Docosanoyl-CoA => Coenzyme A + TG(20:2(11Z,14Z)/20:5(5Z,8Z,11Z,14Z,17Z)/22:0); catalysed by Diacylglycerol O-acyltransferase 1 (DGAT1)

Linked pathways
Glycolysis via Dihydroxyacetone phosphate

Proteins
Glycerol-3-phosphate dehydrogenase [NAD(+)], cytoplasmic (GPD1, Q5EA88); Dihydroxyacetone phosphate acyltransferase (GNPAT, A4IF87); Lipin 1 (LPIN1, E1BPE8); Diacylglycerol O-acyltransferase 1 (DGAT1, Q8MK44); 1-acyl-sn-glycerol-3-phosphate acyltransferase alpha (AGPAT1, Q95JH2)

Metabolites
Coenzyme A; DG(20:2(11Z,14Z)/20:5(5Z,8Z,11Z,14Z,17Z)/0:0); Dihydroxyacetone phosphate; Docosanoyl-CoA; Eicosadienoyl-CoA; Eicosapentaenoyl-CoA; Glycerol 3-phosphate; Hydrogen Ion; LPA(20:2(11Z,14Z)/0:0); NAD; NADH; PA(20:2(11Z,14Z)/20:5(5Z,8Z,11Z,14Z,17Z)); Phosphate; TG(20:2(11Z,14Z)/20:5(5Z,8Z,11Z,14Z,17Z)/22:0); Water

Pathway: De Novo Triacylglycerol Biosynthesis TG(20:2(11Z,14Z)/20:5(5Z,8Z,11Z,14Z,17Z)/22:0) (SMP0076537, PW077553)